Methanothermobacter_A_sp_ (MetabioinfomicsLab/Sanguineti_2025_code): seed.pwy583
Organism: an organism or community that the file does not name
7 reactions and 2 genes.

- 2 Pyruvate + H+ => CO2 + ALCTT in the cytosol. pyruvate:pyruvate acetaldehydetransferase (decarboxylating) (EC 2.2.1.6, 4.1.3.18), encoded by mca_mca_bin_63425_contig_133388_1991_420 or mca_mca_bin_63425_contig_167499_1634_54.
- ALCTT + TPP <=> Pyruvate + 2-Hydroxyethyl-ThPP in the cytosol. 2-Acetolactate pyruvate-lyase (carboxylating) (EC 2.2.1.6, 4.1.3.18), encoded by mca_mca_bin_63425_contig_133388_1991_420 or mca_mca_bin_63425_contig_167499_1634_54.
- Pyruvate + H+ + TPP => CO2 + 2-Hydroxyethyl-ThPP in the cytosol. pyruvate:thiamin diphosphate acetaldehydetransferase (decarboxylating) (EC 2.2.1.6, 4.1.3.18), encoded by mca_mca_bin_63425_contig_133388_1991_420 or mca_mca_bin_63425_contig_167499_1634_54.
- 2-Hydroxyethyl-ThPP + 2-Oxobutyrate <=> TPP + 2-Aceto-2-hydroxybutanoate in the cytosol. (S)-2-Aceto-2-hydroxybutanoate pyruvate-lyase (carboxylating) (EC 2.2.1.6, 4.1.3.18), encoded by mca_mca_bin_63425_contig_133388_1991_420 or mca_mca_bin_63425_contig_167499_1634_54.
- TPP + (2S)-2-hydroxy-2-methyl-3-oxobutanoate <=> Pyruvate + 2-Hydroxyethyl-ThPP in the cytosol. (S)-2-Acetolactate pyruvate-lyase (carboxylating) (EC 2.2.1.6, 4.1.3.18), encoded by mca_mca_bin_63425_contig_133388_1991_420 or mca_mca_bin_63425_contig_167499_1634_54.
- Pyruvate + H+ + 2-Oxobutyrate => CO2 + 2-Aceto-2-hydroxybutanoate in the cytosol. pyruvate:2-oxobutanoate acetaldehydetransferase (decarboxylating) (EC 2.2.1.6, 4.1.3.18), encoded by mca_mca_bin_63425_contig_133388_1991_420 or mca_mca_bin_63425_contig_167499_1634_54.
- 2 Pyruvate + H+ => CO2 + (2S)-2-hydroxy-2-methyl-3-oxobutanoate in the cytosol. pyruvate:pyruvate acetaldehydetransferase (decarboxylating) (EC 2.2.1.6, 4.1.3.18), encoded by mca_mca_bin_63425_contig_133388_1991_420 or mca_mca_bin_63425_contig_167499_1634_54.